One subsystem of blankName (saracardoso/Metabolic_Models), a genome-scale metabolic model of Homo sapiens: 47 reactions and 53 genes.

reaction | equation | compartment | EC | gene rule | PMID
MAR04111 | H+ + oxalosuccinate -> AKG + CO2 | cytosol | 1.1.1.42 | IDH1 or IDH2 | 16489927, 9866202
MAR04112 | H+ + oxalosuccinate -> AKG + CO2 | mitochondria | 1.1.1.42 | IDH1 or IDH2 | 16489927, 9866202
MAR04209 | AKG + H+ + thiamin-PP -> 3-carboxy-1-hydroxypropyl-ThPP + CO2 | mitochondria | 1.2.4.2 | OGDH or DHTKD1 or OGDHL | 10676873, 3207422
MAR06413 | 3-carboxy-1-hydroxypropyl-ThPP + lipoamide -> S-succinyldihydrolipoamide + thiamin-PP | mitochondria | 1.2.4.2 | OGDH or DHTKD1 or OGDHL | 10676873
MAR06414 | CoA + S-succinyldihydrolipoamide <-> dihydrolipoamide + succinyl-CoA | mitochondria | 2.3.1.61 | DLST | 8076640, 9620315
MAR03787 | acetoacetate + succinyl-CoA -> acetoacetyl-CoA + succinate | mitochondria | 2.8.3.5 | OXCT1 or OXCT2 | 8751852
MAR04147 | CoA + GTP + succinate <-> GDP + Pi + succinyl-CoA | mitochondria | 6.2.1.4 | (SUCLG1 and SUCLG2) or (SUCLA2 and SUCLG1) | 2943604, 3422742, 3956747, 9765291
MAR04152 | ADP + Pi + succinyl-CoA <-> ATP + CoA + succinate | mitochondria | 6.2.1.5 | (SUCLG1 and SUCLG2) or (SUCLA2 and SUCLG1) | 2943604, 3956747, 9765291
MAR04652 | fumarate + ubiquinol <-> succinate + ubiquinone | mitochondria | 1.3.5.1 | SDHA and SDHB and SDHC and SDHD | 2843227
MAR08743 | FADH2 + fumarate <-> FAD + succinate | mitochondria | 1.3.5.1 | SDHA and SDHB and SDHC and SDHD | -
MAR05297 | AKG + CoA + NAD+ -> CO2 + NADH + succinyl-CoA | mitochondria | 1.2.4.2 | DLD and OGDH and DLST | 18004749, 18206986, 3207422
MAR06411 | AKG + H+ + lipoamide -> CO2 + S-succinyldihydrolipoamide | mitochondria | 1.2.4.2 | OGDH or DHTKD1 or OGDHL | 10676873
MAR04113 | H+ + oxalosuccinate -> AKG + CO2 | peroxisome | 1.1.1.42 | IDH1 or IDH2 | 16489927, 9866202
MAR04149 | ATP + citrate + CoA -> acetyl-CoA + ADP + OAA + Pi | cytosol | 2.3.3.8 | ACLY | 1371749, 7417478
MAR04139 | H+ + NADH + OAA <-> malate + NAD+ | cytosol | 1.1.1.37 | MDH1 or MDH1B | 6625603, 7305925
MAR04408 | fumarate + H2O <-> malate | cytosol | 4.2.1.2 | FH | 7287666
MAR04410 | fumarate + H2O -> malate | mitochondria | 4.2.1.2 | FH | 7287666 Closed in the default model.
MAR04141 | H+ + NADH + OAA <-> malate + NAD+ | mitochondria | 1.1.1.37 | MDH2 | 6625603, 7305925
MAR04454 | citrate <-> isocitrate | cytosol | 4.2.1.3 | ACO1 or IREB2 | 15263083, 16511074
MAR00710 | isocitrate + NADP+ -> AKG + CO2 + NADPH | cytosol | 1.1.1.42 | IDH1 or IDH2 | 10521434, 15173171
MAR04585 | H+ + NADPH + oxalosuccinate <-> isocitrate + NADP+ | cytosol | 1.1.1.42 | IDH1 or IDH2 | 10521434, 16489927, 9866202
MAR04458 | cis-aconitate + H2O <-> citrate | mitochondria | 4.2.1.3 | ACO2 or ACO1 | 15263083, 16511074
MAR04145 | citrate + CoA + H+ <-> acetyl-CoA + H2O + OAA | mitochondria | 2.3.3.1, 2.3.3.3 | CS | 12549038
MAR04456 | citrate <-> isocitrate | mitochondria | 4.2.1.3 | ACO2 or ACO1 | 15263083, 16511074
MAR03957 | isocitrate + NAD+ -> AKG + CO2 + NADH | mitochondria | 1.1.1.41 | IDH3G or IDH3B or IDH3A | -
MAR03958 | isocitrate + NADP+ -> AKG + CO2 + NADPH | mitochondria | 1.1.1.42 | IDH1 or IDH2 | -
MAR04586 | H+ + NADPH + oxalosuccinate <-> isocitrate + NADP+ | mitochondria | 1.1.1.42 | IDH1 or IDH2 | 10521434, 16489927, 9866202
MAR04588 | H+ + NADH + oxalosuccinate <-> isocitrate + NAD+ | mitochondria | 1.1.1.42 | IDH1 or IDH2 | 10521434, 16489927, 18484410, 9866202
MAR04589 | cis-aconitate + H2O <-> isocitrate | mitochondria | 4.2.1.3 | ACO2 or ACO1 | 15263083, 16511074
MAR05294 | citrate -> acetate + OAA | mitochondria | 4.1.-.- | CLYBL | 11741334 Closed in the default model.
MAR04465 | H+ + hydroxypyruvate + NADPH -> glycerate + NADP+ | cytosol | 1.1.1.79, 1.1.1.81 | GRHPR | 2689175, 4835376, 8120891, 9463747
MAR08781 | ATP + glycerate -> 2-phospho-D-glycerate + ADP + H+ | cytosol | - | - | -
MAR04587 | H+ + NADPH + oxalosuccinate <-> isocitrate + NADP+ | peroxisome | 1.1.1.42 | IDH1 or IDH2 | 10521434, 16489927, 9866202
MAR07706 | glycolate + O2 -> glyoxalate + H2O2 | peroxisome | 1.1.3.15 | HAO1 or HAO2 | - Closed in the default model.
MAR07704 | glyoxalate + H2O + O2 -> H+ + H2O2 + oxalate | peroxisome | 1.1.3.15 | HAO1 or HAO2 | - Closed in the default model.
MAR08772 | ATP + D-xylulose -> ADP + D-xylulose-1-phosphate + H+ | cytosol | 2.7.1.3 | KHK | -
MAR08773 | D-xylulose-1-phosphate <-> DHAP + glycolaldehyde | cytosol | 4.1.2.13 | ALDOC or ALDOB or ALDOA or LOC112694756 | -
MAR08775 | glycolaldehyde + H2O + NAD+ -> glycolate + 2 H+ + NADH | cytosol | 1.2.1.4, 1.2.1.5 | ALDH3B1 or ALDH3A2 or ALDH3A1 or ALDH3B2 or ALDH9A1 or ALDH7A1 or ALDH1A3 | -
MAR08774 | H+ + hydroxypyruvate -> CO2 + glycolaldehyde | cytosol | - | - | - Closed in the default model.
MAR08777 | H+ + hydroxypyruvate -> CO2 + glycolaldehyde | mitochondria | - | - | - Closed in the default model.
MAR08778 | glycolaldehyde + H2O + NAD+ -> glycolate + 2 H+ + NADH | mitochondria | 1.2.1.3 | ALDH3A2 or ALDH2 or ALDH1B1 or ALDH9A1 or ALDH7A1 | - Closed in the default model.
MAR08779 | glyoxalate + H+ + NADPH -> glycolate + NADP+ | mitochondria | - | GRHPR | -
MAR08780 | glyoxalate + H2O + NAD+ -> 2 H+ + NADH + oxalate | cytosol | 1.1.1.27 | LDHB or UEVLD or LDHC or LDHAL6A or LDHD or LDHAL6B | -
MAR08782 | H+ + hydroxypyruvate + NADH -> glycerate + NAD+ | cytosol | 1.1.1.79, 1.1.1.81 | GRHPR | -
Hydroxypyruvate Reductase (NADH) | 3 H+ + 2 hydroxypyruvate + NADH -> NAD+ + 2 (S)-Glycerate | cytosol | 1.1.1.27 | (LDHB and LDHA) or LDHB or LDHA or LDHC or LDHAL6A or LDHD or LDHAL6B | 14635115, 5635456
Malate Dehydrogenase, Peroxisomal | NAD+ + malate -> H+ + NADH + OAA | peroxisome | - | - | 17173541 Closed in the default model.
Citrate Lyase | citrate -> acetate + OAA | cytosol | 4.1.3.6 | CLYBL | 11741334 Closed in the default model.

Subsystem: Tricarboxylic acid cycle and glyoxylate/dicarboxylate metabolism